A KEGG organism pathway
Organism: Nitrobacter vulgaris MLSD-S22
Genes are placed on KEGG's reference pathway by orthology. The organism may not use every step.
Only part of this genome's gene assignments is listed here.

Reactions:
* alpha-D-Glucosamine 1-phosphate => N-Acetyl-alpha-D-glucosamine 1-phosphate. Acetyl-CoA + alpha-D-Glucosamine 1-phosphate <=> CoA + N-Acetyl-alpha-D-glucosamine 1-phosphate (R05332, EC 2.3.1.157). Catalysed by bifunctional UDP-N-acetylglucosamine pyrophosphorylase / glucosamine-1-phosphate N-acetyltransferase: glmU (ACS5HD_14605).
* N-Acetyl-alpha-D-glucosamine 1-phosphate => UDP-N-acetyl-alpha-D-glucosamine. UTP + N-Acetyl-alpha-D-glucosamine 1-phosphate <=> Diphosphate + UDP-N-acetyl-alpha-D-glucosamine (R00416, EC 2.7.7.23). Catalysed by bifunctional UDP-N-acetylglucosamine pyrophosphorylase / glucosamine-1-phosphate N-acetyltransferase: glmU.
* D-Glucose 1-phosphate => UDP-glucose. UTP + D-Glucose 1-phosphate <=> Diphosphate + UDP-glucose (R00289, EC 2.7.7.9). Catalysed by UTP--glucose-1-phosphate uridylyltransferase: ACS5HD_02560.
* UDP-glucose <=> UDP-alpha-D-galactose (R00291, EC 5.1.3.2). Catalysed by UDP-glucose 4-epimerase: galE (ACS5HD_10660).

This pathway is Biosynthesis of nucleotide sugars - Nitrobacter vulgaris MLSD-S22.
KEGG pathway nvb01250
Class: Pathway map
